Glutamate metabolism in Carnobacterium maltaromaticum
Subsystem of Carnobacterium_maltaromaticum_A42_bc86_testmultiplegenomes (TheMEMOLab/SalmonMicrobialGenomeAtlas_SMGA), a genome-scale metabolic model of Carnobacterium maltaromaticum. It holds 6 reactions and 12 genes.

- 2-Oxoglutarate + D-alanine <=> D-Glutamate + Pyruvate in the cytosol. D-alanine transaminase (EC 2.6.1.21), encoded by Carnobacterium_maltaromaticum_A42_bc86__testmultiplegenomes.RAST.CDS.1441 or Carnobacterium_maltaromaticum_A42_bc86__testmultiplegenomes.RAST.CDS.1442.
- D-Glutamate <=> L-glutamate in the cytosol. glutamate racemase (EC 5.1.1.3), encoded by Carnobacterium_maltaromaticum_A42_bc86__testmultiplegenomes.RAST.CDS.2770.
- ATP + L-glutamate + Ammonium => ADP + L-glutamine + H+ + phosphate in the cytosol. Glutamine Synthetase (EC 6.3.1.2), encoded by Carnobacterium_maltaromaticum_A42_bc86__testmultiplegenomes.RAST.CDS.2576 or Carnobacterium_maltaromaticum_A42_bc86__testmultiplegenomes.RAST.CDS.2577.
- L-glutamine + H2O => L-glutamate + Ammonium in the cytosol. glutaminase (EC 1.4.1.13, 1.4.7.1, 3.5.1.2), encoded by Carnobacterium_maltaromaticum_A42_bc86__testmultiplegenomes.RAST.CDS.2169 or Carnobacterium_maltaromaticum_A42_bc86__testmultiplegenomes.RAST.CDS.2170.
- L-glutamate + H+ => 4-Aminobutanoate + CO2 in the cytosol. Glutamate Decarboxylase (EC 4.1.1.15), encoded by Carnobacterium_maltaromaticum_A42_bc86__testmultiplegenomes.RAST.CDS.455 or Carnobacterium_maltaromaticum_A42_bc86__testmultiplegenomes.RAST.CDS.4549 or Carnobacterium_maltaromaticum_A42_bc86__testmultiplegenomes.RAST.CDS.922 or Carnobacterium_maltaromaticum_A42_bc86__testmultiplegenomes.RAST.CDS.921.
- L-glutamate + H2O + NADP+ <=> 2-Oxoglutarate + H+ + NADPH + Ammonium in the cytosol. glutamate dehydrogenase (NADP) (EC 1.4.1.13, 1.4.1.3, 1.4.1.4), encoded by Carnobacterium_maltaromaticum_A42_bc86__testmultiplegenomes.RAST.CDS.1738.

Genes: Carnobacterium_maltaromaticum_A42_bc86__testmultiplegenomes.RAST.CDS.1441, Carnobacterium_maltaromaticum_A42_bc86__testmultiplegenomes.RAST.CDS.1442, Carnobacterium_maltaromaticum_A42_bc86__testmultiplegenomes.RAST.CDS.2576, Carnobacterium_maltaromaticum_A42_bc86__testmultiplegenomes.RAST.CDS.2577, Carnobacterium_maltaromaticum_A42_bc86__testmultiplegenomes.RAST.CDS.455, Carnobacterium_maltaromaticum_A42_bc86__testmultiplegenomes.RAST.CDS.4549, Carnobacterium_maltaromaticum_A42_bc86__testmultiplegenomes.RAST.CDS.922, Carnobacterium_maltaromaticum_A42_bc86__testmultiplegenomes.RAST.CDS.921, Carnobacterium_maltaromaticum_A42_bc86__testmultiplegenomes.RAST.CDS.1738, Carnobacterium_maltaromaticum_A42_bc86__testmultiplegenomes.RAST.CDS.2169, Carnobacterium_maltaromaticum_A42_bc86__testmultiplegenomes.RAST.CDS.2170, Carnobacterium_maltaromaticum_A42_bc86__testmultiplegenomes.RAST.CDS.2770